One subsystem of Stanieria-Cyanosphaera (paromita98/RECONSTRUCTION-OF-GENOME-SCALE-METABOLIC-MODEL), a genome-scale metabolic model of Stanieria cyanosphaera: 4 reactions and 2 genes.

1. L-Glutamate:ammonia ligase (ADP-forming), EC 6.3.1.2
   NH3 + ATP + L-Glutamate → Phosphate + H+ + ADP + L-Glutamine  (cytosol)
   Genes: NC_019748_1_2174565_2173147
   KEGG R00253; MetaNetX MNXR100024

2. L-Aspartate ammonia-lyase, EC 4.3.1.1
   L-Aspartate → NH3 + Fumarate  (cytosol)
   Genes: NC_019748_1_273229_274602
   KEGG R00490; MetaNetX MNXR96099

3. glutamine synthetase, putative, EC 6.3.1.2
   NH3 + ATP + Undecaprenyl-diphospho-N-acetylmuramoyl-(N-acetylglucosamine)-L-alanyl-D-glutamyl-L-lysyl-D-alanyl-D-alanine → Phosphate + H+ + ADP + Undecaprenyl-diphospho-N-acetylmuramoyl-(N-acetylglucosamine)-L-alanyl-D-glutaminyl-L-lysyl-D-alanyl-D-alanine  (cytosol)
   Genes: NC_019748_1_2174565_2173147

4. glutamine synthetase, putative, EC 6.3.1.2
   NH3 + ATP + Undecaprenyl-diphospho-N-acetylmuramoyl--N-acetylglucosamine-L-ala-D-glu-meso-2-6-diaminopimeloyl-D-ala-D-ala → Phosphate + H+ + ADP + Undecaprenyl-diphospho-N-acetylmuramoyl-(N-acetylglucosamine)-L-alanyl-D-glutaminyl-meso-2,6-diaminopimeloyl-D-alanyl-D-alanine  (cytosol)
   Genes: NC_019748_1_2174565_2173147

Subsystem: L-aspartate degradation II (aerobic)